Nucleotide Metabolism in an organism or community that the file does not name
Subsystem of lane121s003958_shovill (franciscozorrilla/soil_auxo), a genome-scale metabolic model of an organism or community that the file does not name. It holds 5 reactions and 4 genes.
The model file names no subsystems; reactions are grouped by the subsystem or pathway that their identifiers have in BiGG, VMH, KEGG or MetaCyc, so a group may be only a fragment of its pathway.

1. Adenylate kinase (Inorganic triphosphate) (ADK2), EC 2.7.4.3
   AMP + Inorganic triphosphate <-> ADP + Diphosphate  (cytosol)
   Genes: contig00025_55
   MetaNetX MNXR95451

2. CMP deaminase (CMPDAi), EC 3.5.4.12
   CMP + H2O + H+ -> Ammonium + UMP  (cytosol)
   Genes: contig00015_79
   MetaNetX MNXR96803

3. CTP synthase  NH3 (CTPS1), EC 6.3.4.2
   ATP + Ammonium + UTP -> ADP + CTP + 2 H+ + Phosphate  (cytosol)
   Genes: contig00022_12
   Rhea 16597, 16598; KEGG R00571; MetaNetX MNXR96944

4. 5-Methylcytosine aminohydrolase (MCSNAH), EC 3.5.4.1
   5-Methylcytosine + H2O + H+ -> Ammonium + Thymine  (cytosol)
   Genes: contig00022_52
   Rhea 30759, 30760; KEGG R01411; MetaNetX MNXR101425

5. NAD kinase dTTP (NADKd)
   DTTP + NAD+ <-> DTDP + NADP+ + H+  (cytosol)